# Metabolic pathways - Sus scrofa (pig) (part 10 of 14)
KEGG pathway ssc01100
Organism: Sus scrofa (pig) (Eukaryotes > Animals > Mammals > Artiodactyla)
Genes are placed on KEGG's reference pathway by orthology. The organism may not use every step.

## Further reactions
* NAD+ <=> Nicotinamide. NAD+ + Histone N6-acetyl-L-lysine + H2O <=> Nicotinamide + Histone-L-lysine + O-Acetyl-ADP-ribose + H+ (R10633, EC 2.3.1.286). Catalysed by NAD-dependent protein deacetylase sirtuin 1: SIRT1 (751859); NAD-dependent protein deacetylase sirtuin 2: SIRT2 (100125964); NAD-dependent protein deacetylase sirtuin 3: SIRT3 (100125971); NAD-dependent protein deacetylase/lipoamidase sirtuin 4: SIRT4 (100125349); NAD-dependent protein deacetylase sirtuin 5: SIRT5 (100125966); NAD-dependent protein deacetylase sirtuin 6: SIRT6 (100126274); NAD-dependent protein deacetylase sirtuin 7: SIRT7 (100125965).
* NAD+ <=> Nicotinamide. NAD+ + Protein N6-acetyl-L-lysine + H2O <=> Nicotinamide + Protein lysine + O-Acetyl-ADP-ribose + H+ (R10634, EC 2.3.1.286). Catalysed by NAD-dependent protein deacetylase sirtuin 1: SIRT1; NAD-dependent protein deacetylase sirtuin 2: SIRT2; NAD-dependent protein deacetylase sirtuin 3: SIRT3; NAD-dependent protein deacetylase/lipoamidase sirtuin 4: SIRT4; NAD-dependent protein deacetylase sirtuin 5: SIRT5; NAD-dependent protein deacetylase sirtuin 6: SIRT6; NAD-dependent protein deacetylase sirtuin 7: SIRT7.
* NAD+ <=> NADP+. NADPH + NAD+ + H+ <=> NADP+ + NADH + H+ (R13176, EC 7.1.1.1). Catalysed by proton-translocating NAD(P)+ transhydrogenase: NNT (100526144).
* dGDP <=> dGTP. dGTP + Pyruvate <=> dGDP + Phosphoenolpyruvate (R01858, EC 2.7.1.40). Catalysed by pyruvate kinase: PKM; pyruvate kinase isozymes R/L: PKLR.
* dGDP <=> dGMP. ATP + dGMP <=> ADP + dGDP (R02090, EC 2.7.4.8). Catalysed by guanylate kinase: GUK1.
* dCDP <=> dCMP. ATP + dCMP <=> ADP + dCDP (R01665, EC 2.7.4.14). Catalysed by UMP-CMP kinase: CMPK1; UMP-CMP kinase 2, mitochondrial: CMPK2.
* dCDP <=> dCMP. dCDP + H2O <=> dCMP + Orthophosphate (R01667, EC 3.6.1.12). Catalysed by dCTP diphosphatase: DCTPP1.
* Links Enzyme N6-(lipoyl)lysine + 4-Methyl-2-oxopentanoate and [Dihydrolipoyllysine-residue (2-methylpropanoyl)transferase] S-(3-methylbutanoyl)dihydrolipoyllysine. 4-Methyl-2-oxopentanoate + Enzyme N6-(lipoyl)lysine <=> [Dihydrolipoyllysine-residue (2-methylpropanoyl)transferase] S-(3-methylbutanoyl)dihydrolipoyllysine + CO2 (R01702, EC 1.2.4.4). Catalysed by 2-oxoisovalerate dehydrogenase E1 component subunit alpha: BCKDHA; 2-oxoisovalerate dehydrogenase E1 component subunit beta: BCKDHB.
* L-Arginine <=> N(omega)-Hydroxyarginine. L-Arginine + Oxygen + NADPH + H+ <=> N(omega)-Hydroxyarginine + NADP+ + H2O (R00558, EC 1.14.13.39). Catalysed by nitric-oxide synthase, brain: NOS1 (100520934); nitric-oxide synthase, inducible: NOS2 (396859); nitric-oxide synthase, endothelial: NOS3 (397557).
* N(omega)-Hydroxyarginine <=> Nitric oxide. NADPH + 2 N(omega)-Hydroxyarginine + 2 Oxygen + H+ <=> NADP+ + 2 Nitric oxide + 2 L-Citrulline + 2 H2O (R00111, EC 1.14.13.39). Catalysed by nitric-oxide synthase, brain: NOS1; nitric-oxide synthase, inducible: NOS2; nitric-oxide synthase, endothelial: NOS3.
* 4-Guanidinobutanoate <=> 4-Aminobutanoate. L-Arginine + 4-Aminobutanoate <=> L-Ornithine + 4-Guanidinobutanoate (R01989, EC 2.1.4.1). Catalysed by glycine amidinotransferase: GATM.
* 4-Aminobutanoate <=> Homocarnosine. ATP + L-Histidine + 4-Aminobutanoate <=> ADP + Orthophosphate + Homocarnosine (R01991, EC 6.3.2.11). Catalysed by carnosine synthase: CARNS1.
* 4-Aminobutanoate <=> Homocarnosine. Homocarnosine + H2O <=> 4-Aminobutanoate + L-Histidine (R01992, EC 3.4.13.18, 3.4.13.20). Catalysed by beta-Ala-His dipeptidase: CNDP1; cytosolic nonspecific dipeptidase: CNDP2.
* 4-Guanidinobutanoate <=> 4-Aminobutanoate. 4-Guanidinobutanoate + H2O <=> 4-Aminobutanoate + Urea (R01990, EC 3.5.3.7). Catalysed by taurocyamine/4-guanidinobutanoate/3-guanidinopropanoate hydrolase: AGMAT (100519548).
* D-Arginine <=> 5-Guanidino-2-oxopentanoate. D-Arginine + H2O + Oxygen <=> 5-Guanidino-2-oxopentanoate + Ammonia + Hydrogen peroxide (R02923, EC 1.4.3.3). Catalysed by D-amino-acid oxidase: DAO.
* L-Citrulline <=> L-Arginine. 2 L-Arginine + 4 Oxygen + 3 NADPH + 3 H+ <=> 2 Nitric oxide + 2 L-Citrulline + 3 NADP+ + 4 H2O (R00557, EC 1.14.13.39). Catalysed by nitric-oxide synthase, brain: NOS1; nitric-oxide synthase, inducible: NOS2; nitric-oxide synthase, endothelial: NOS3.
* Pyridoxal phosphate <=> Pyridoxamine phosphate. Pyridoxamine phosphate + H2O + Oxygen <=> Pyridoxal phosphate + Ammonia + Hydrogen peroxide (R00277, EC 1.4.3.5). Catalysed by pyridoxamine 5'-phosphate oxidase: PNPO.
* Pyridoxamine phosphate <=> Pyridoxamine. ATP + Pyridoxamine <=> ADP + Pyridoxamine phosphate (R02493, EC 2.7.1.35). Catalysed by pyridoxine kinase: PDXK.
* Pyridoxamine phosphate <=> Pyridoxamine. Pyridoxamine + Orthophosphate <=> Pyridoxamine phosphate + H2O (R02494, EC 3.1.3.74). Catalysed by pyridoxal phosphatase: PDXP; pyridoxal phosphate phosphatase PHOSPHO2: PHOSPHO2.
* D-Gluconic acid <=> D-Glucono-1,5-lactone. D-Glucono-1,5-lactone + H2O <=> D-Gluconic acid (R01519, EC 3.1.1.17). Catalysed by gluconolactonase: RGN.
* D-Gluconic acid <=> 6-Phospho-D-gluconate. ATP + D-Gluconic acid <=> ADP + 6-Phospho-D-gluconate (R01737, EC 2.7.1.12). Catalysed by gluconokinase: IDNK (100622692).
* Tryptamine <=> Indole-3-acetaldehyde. Tryptamine + H2O + Oxygen <=> Indole-3-acetaldehyde + Ammonia + Hydrogen peroxide (R02173, EC 1.4.3.22, 1.4.3.4). Catalysed by monoamine oxidase: MAOA, MAOB; diamine oxidase: AOC1 (100517436).
* Tryptamine <=> N-Methyltryptamine. S-Adenosyl-L-methionine + Tryptamine <=> S-Adenosyl-L-homocysteine + N-Methyltryptamine (R02174, EC 2.1.1.49). Catalysed by methyltransferase: INMT (100512997).
* Pregnenolone <=> 3beta-Hydroxypregn-5-en-20-one sulfate. Pregnenolone + Sulfate <=> 3beta-Hydroxypregn-5-en-20-one sulfate + H2O (R08942, EC 3.1.6.2). Catalysed by steryl-sulfatase: STS.
* Pregnenolone <=> 3beta-Hydroxypregn-5-en-20-one sulfate. Pregnenolone + 3'-Phosphoadenylyl sulfate <=> 3beta-Hydroxypregn-5-en-20-one sulfate + Adenosine 3',5'-bisphosphate (R08978, EC 2.8.2.2). Catalysed by alcohol sulfotransferase: SULT2B1.
* 17alpha-Hydroxyprogesterone <=> Androstenedione. 17alpha-Hydroxyprogesterone + [Reduced NADPH---hemoprotein reductase] + Oxygen <=> Androstenedione + Acetate + [Oxidized NADPH---hemoprotein reductase] + H2O (R08518, EC 1.14.14.32). Catalysed by steroid 17alpha-monooxygenase / 17alpha-hydroxyprogesterone deacetylase: CYP17A1.
* Androstenedione <=> 11beta-Hydroxyandrost-4-ene-3,17-dione. 2 Reduced adrenal ferredoxin + Androstenedione + Oxygen + 2 H+ <=> 11beta-Hydroxyandrost-4-ene-3,17-dione + 2 Oxidized adrenal ferredoxin + H2O (R02725, EC 1.14.15.4). Catalysed by steroid 11beta-monooxygenase: CYP11B2.
* 11beta-Hydroxyandrost-4-ene-3,17-dione <=> Adrenosterone. 11beta-Hydroxyandrost-4-ene-3,17-dione + NADP+ <=> Adrenosterone + NADPH + H+ (R04758, EC 1.1.1.146). Catalysed by corticosteroid 11-beta-dehydrogenase isozyme 1: HSD11B1L, HSD11B1.
* Androstenedione <=> 5alpha-Androstane-3,17-dione. 5alpha-Androstane-3,17-dione + NADP+ <=> Androstenedione + NADPH + H+ (R10242, EC 1.3.1.22). Catalysed by 3-oxo-5-alpha-steroid 4-dehydrogenase 1: SRD5A1; 3-oxo-5-alpha-steroid 4-dehydrogenase 2: SRD5A2; 3-oxo-5-alpha-steroid 4-dehydrogenase 3 / polyprenol reductase: 100525350.
* 5alpha-Androstane-3,17-dione <=> Dihydrotestosterone. 5alpha-Androstane-3,17-dione + NADPH + H+ <=> Dihydrotestosterone + NADP+ (R13220, EC 1.1.1.51, 1.1.1.64). Catalysed by aldo-keto reductase family 1 member C3: AKR1C4, AKR1C1, AKR1C2, AKR1C3; testosterone 17beta-dehydrogenase (NADP+): HSD17B3.
* 5alpha-Androstane-3,17-dione <=> Dihydrotestosterone. 5alpha-Androstane-3,17-dione + NADH + H+ <=> Dihydrotestosterone + NAD+ (R13221, EC 1.1.1.51). Catalysed by aldo-keto reductase family 1 member C3: AKR1C4, AKR1C1, AKR1C2, AKR1C3.
* Androsterone <=> 5alpha-Androstane-3,17-dione. Androsterone + NAD+ <=> 5alpha-Androstane-3,17-dione + NADH + H+ (R02476, EC 1.1.1.239, 1.1.1.-). Catalysed by 17beta-estradiol 17-dehydrogenase / all-trans-retinol dehydrogenase (NAD+) / 3alpha(17beta)-hydroxysteroid dehydrogenase (NAD+): HSD17B6; 11-cis-retinol dehydrogenase / 3alpha-hydroxysteroid dehydrogenase: RDH5; retinol dehydrogenase / 3alpha-hydroxysteroid dehydrogenase: DHRS9.
* Androsterone <=> Androsterone glucuronide. Androsterone + UDP-glucuronate <=> Androsterone glucuronide + UDP (R02478, EC 2.4.1.17). Catalysed by glucuronosyltransferase: UGT1A6, UGT2B31, 100515222, 100515394, 100515741, 100516628, 100623255, 100623504, 100624700, 100624788, 100624891, 110262116.
* Progesterone <=> 5beta-Pregnane-3,20-dione. 5beta-Pregnane-3,20-dione + Acceptor <=> Progesterone + Reduced acceptor (R02215, EC 1.3.99.6). Catalysed by 3-oxo-5-beta-steroid 4-dehydrogenase: AKR1D1.
* Progesterone <=> 11beta-Hydroxyprogesterone. Progesterone + 2 Reduced ferredoxin + Oxygen + 2 H+ <=> 11beta-Hydroxyprogesterone + 2 Oxidized ferredoxin + H2O (R02218, EC 1.14.15.4). Catalysed by steroid 11beta-monooxygenase: CYP11B2.
* 11beta-Hydroxyprogesterone <=> Corticosterone. 11beta-Hydroxyprogesterone + [Reduced NADPH---hemoprotein reductase] + Oxygen <=> Corticosterone + [Oxidized NADPH---hemoprotein reductase] + H2O (R03849, EC 1.14.14.16). Catalysed by steroid 21-monooxygenase: CYP21A1.
* Progesterone <=> 5beta-Pregnane-3,20-dione. Progesterone + NADPH + H+ <=> 5beta-Pregnane-3,20-dione + NADP+ (R02219, EC 1.3.1.3). Catalysed by 3-oxo-5-beta-steroid 4-dehydrogenase: AKR1D1.
* Dehydroepiandrosterone <=> Dehydroepiandrosterone sulfate. Dehydroepiandrosterone sulfate + H2O <=> Dehydroepiandrosterone + Sulfate (R03404, EC 3.1.6.2). Catalysed by steryl-sulfatase: STS.
* Dehydroepiandrosterone <=> Dehydroepiandrosterone sulfate. 3'-Phosphoadenylyl sulfate + Dehydroepiandrosterone <=> Adenosine 3',5'-bisphosphate + Dehydroepiandrosterone sulfate (R03405, EC 2.8.2.2). Catalysed by alcohol sulfotransferase: SULT2B1.
* Estrone <=> Estrone 3-sulfate. 3'-Phosphoadenylyl sulfate + Estrone <=> Adenosine 3',5'-bisphosphate + Estrone 3-sulfate (R02350, EC 2.8.2.4). Catalysed by estrone sulfotransferase: SULT1E1 (397052).
* Estrone <=> Estradiol-17beta. Estradiol-17beta + NAD+ <=> Estrone + NADH + H+ (R02352, EC 1.1.1.51, 1.1.1.62). Catalysed by 17beta-estradiol 17-dehydrogenase: HSD17B1 (100147712); aldo-keto reductase family 1 member C3: AKR1C4, AKR1C1, AKR1C2, AKR1C3; 17beta-estradiol 17-dehydrogenase / very-long-chain 3-oxoacyl-CoA reductase: HSD17B12 (100312972), 110261008; 17beta-estradiol 17-dehydrogenase / 3alpha(17beta)-hydroxysteroid dehydrogenase (NAD+): HSD17B2; 17beta-estradiol 17-dehydrogenase / all-trans-retinol dehydrogenase (NAD+) / 3alpha(17beta)-hydroxysteroid dehydrogenase (NAD+): HSD17B6; 17beta-estradiol 17-dehydrogenase / 3alpha(17beta)-hydroxysteroid dehydrogenase (NAD+) / 3-oxoacyl-[acyl-carrier protein] reductase alpha subunit: HSD17B8; 17beta-estradiol 17-dehydrogenase / 3beta-hydroxysteroid 3-dehydrogenase: HSD17B7.
* Estradiol-17beta <=> 19-Oxotestosterone. 19-Oxotestosterone + Oxygen + [Reduced NADPH---hemoprotein reductase] <=> Estradiol-17beta + Formate + [Oxidized NADPH---hemoprotein reductase] + H2O (R03087, EC 1.14.14.14). Catalysed by aromatase: CYP19A1, CYP19A2, CYP19A3.
* 19-Oxotestosterone <=> 19-Hydroxytestosterone. 19-Hydroxytestosterone + [Reduced NADPH---hemoprotein reductase] + Oxygen <=> 19-Oxotestosterone + [Oxidized NADPH---hemoprotein reductase] + 2 H2O (R04761, EC 1.14.14.14). Catalysed by aromatase: CYP19A1, CYP19A2, CYP19A3.
* 19-Hydroxytestosterone <=> Testosterone. Testosterone + [Reduced NADPH---hemoprotein reductase] + Oxygen <=> 19-Hydroxytestosterone + [Oxidized NADPH---hemoprotein reductase] + H2O (R02501, EC 1.14.14.14). Catalysed by aromatase: CYP19A1, CYP19A2, CYP19A3.
* Testosterone <=> Androstenediol. Testosterone + H+ + NADH <=> Androstenediol + NAD+ (R02499, EC 1.1.1.145, 5.3.3.1). Catalysed by 3beta-hydroxy-Delta5-steroid dehydrogenase / steroid Delta-isomerase: HSD3B1.
* Androstenediol <=> Dehydroepiandrosterone. Androstenediol + NAD+ <=> Dehydroepiandrosterone + NADH + H+ (R03406, EC 1.1.1.51). Catalysed by aldo-keto reductase family 1 member C3: AKR1C4, AKR1C1, AKR1C2, AKR1C3.
* Androstenediol <=> Dehydroepiandrosterone. Androstenediol + NADP+ <=> Dehydroepiandrosterone + NADPH + H+ (R03407, EC 1.1.1.51). Catalysed by aldo-keto reductase family 1 member C3: AKR1C4, AKR1C1, AKR1C2, AKR1C3.
* Estradiol-17beta <=> Estriol. Estradiol-17beta + H+ + Oxygen + NADPH <=> Estriol + NADP+ + H2O (R03089, EC 1.14.14.1). Catalysed by cytochrome P450 family 1 subfamily A1: CYP1A1.
* Estriol <=> 16alpha-Hydroxyestrone. Estriol + NAD+ <=> 16alpha-Hydroxyestrone + NADH + H+ (R04681, EC 1.1.1.62). Catalysed by 17beta-estradiol 17-dehydrogenase: HSD17B1; 17beta-estradiol 17-dehydrogenase / very-long-chain 3-oxoacyl-CoA reductase: HSD17B12, 110261008; 17beta-estradiol 17-dehydrogenase / 3alpha(17beta)-hydroxysteroid dehydrogenase (NAD+): HSD17B2; 17beta-estradiol 17-dehydrogenase / all-trans-retinol dehydrogenase (NAD+) / 3alpha(17beta)-hydroxysteroid dehydrogenase (NAD+): HSD17B6; 17beta-estradiol 17-dehydrogenase / 3alpha(17beta)-hydroxysteroid dehydrogenase (NAD+) / 3-oxoacyl-[acyl-carrier protein] reductase alpha subunit: HSD17B8; 17beta-estradiol 17-dehydrogenase / 3beta-hydroxysteroid 3-dehydrogenase: HSD17B7.
* Estriol <=> 16alpha-Hydroxyestrone. Estriol + NADP+ <=> 16alpha-Hydroxyestrone + NADPH + H+ (R04682, EC 1.1.1.62). Catalysed by 17beta-estradiol 17-dehydrogenase: HSD17B1; 17beta-estradiol 17-dehydrogenase / very-long-chain 3-oxoacyl-CoA reductase: HSD17B12, 110261008; 17beta-estradiol 17-dehydrogenase / 3alpha(17beta)-hydroxysteroid dehydrogenase (NAD+): HSD17B2; 17beta-estradiol 17-dehydrogenase / all-trans-retinol dehydrogenase (NAD+) / 3alpha(17beta)-hydroxysteroid dehydrogenase (NAD+): HSD17B6; 17beta-estradiol 17-dehydrogenase / 3alpha(17beta)-hydroxysteroid dehydrogenase (NAD+) / 3-oxoacyl-[acyl-carrier protein] reductase alpha subunit: HSD17B8; 17beta-estradiol 17-dehydrogenase / 3beta-hydroxysteroid 3-dehydrogenase: HSD17B7.
* Estrone <=> Estradiol-17beta. Estradiol-17beta + NADP+ <=> Estrone + NADPH + H+ (R02353, EC 1.1.1.51, 1.1.1.62). Catalysed by 17beta-estradiol 17-dehydrogenase: HSD17B1; aldo-keto reductase family 1 member C3: AKR1C4, AKR1C1, AKR1C2, AKR1C3; 17beta-estradiol 17-dehydrogenase / very-long-chain 3-oxoacyl-CoA reductase: HSD17B12, 110261008; 17beta-estradiol 17-dehydrogenase / 3alpha(17beta)-hydroxysteroid dehydrogenase (NAD+): HSD17B2; 17beta-estradiol 17-dehydrogenase / all-trans-retinol dehydrogenase (NAD+) / 3alpha(17beta)-hydroxysteroid dehydrogenase (NAD+): HSD17B6; 17beta-estradiol 17-dehydrogenase / 3alpha(17beta)-hydroxysteroid dehydrogenase (NAD+) / 3-oxoacyl-[acyl-carrier protein] reductase alpha subunit: HSD17B8; 17beta-estradiol 17-dehydrogenase / 3beta-hydroxysteroid 3-dehydrogenase: HSD17B7.
* Estrone <=> 16alpha-Hydroxyestrone. Estrone + H+ + Oxygen + NADPH <=> 16alpha-Hydroxyestrone + NADP+ + H2O (R02356, EC 1.14.14.1). Catalysed by cytochrome P450 family 3 subfamily A: CYP3A46, CYP3A22, CYP3A29.
* Thymidine <=> dTMP. ATP + Thymidine <=> ADP + dTMP (R01567, EC 2.7.1.21). Catalysed by thymidine kinase: TK2 (100627619), TK1 (110255958).
* dTMP <=> dTDP. dTDP + H2O <=> dTMP + Orthophosphate (R02092, EC 3.6.1.5). Catalysed by apyrase: ENTPD8, ENTPD3, ENTPD1.
* dTDP <=> dTTP. dTTP + H2O <=> dTDP + Orthophosphate (R02095, EC 3.6.1.5). Catalysed by apyrase: ENTPD8, ENTPD3, ENTPD1.
* dTTP <=> dTMP. dTTP + H2O <=> dTMP + Diphosphate (R11323, EC 3.6.1.9, 3.6.1.-). Catalysed by ectonucleotide pyrophosphatase/phosphodiesterase family member 1/3: ENPP1, ENPP3; putative bifunctional nucleoside triphosphate pyrophosphatase / methyltransferase: ASMTL.
* Thymidine <=> dTMP. dTMP + H2O <=> Thymidine + Orthophosphate (R01569, EC 3.1.3.5, 3.1.3.89). Catalysed by 5'-nucleotidase: NT5C2, NT5M, NT5C1A, NT5C1B, NT5DC4, NT5C; 5'-deoxynucleotidase: HDDC2; 5'-nucleotidase: NT5E.
* iGb3-Cer + UDP-N-acetyl-D-galactosamine <=> iGb4-Cer. UDP-N-acetyl-D-galactosamine + iGb3-Cer <=> UDP + iGb4-Cer (R11321, EC 2.4.1.79). Catalysed by galactosylgalactosylglucosylceramide beta-D-acetylgalactosaminyltransferase: B3GALNT1.
* iGb4-Cer + UDP-N-acetyl-D-galactosamine <=> (Gal)2 (GalNAc)2 (Glc)1 (Cer)1. UDP-N-acetyl-D-galactosamine + iGb4-Cer <=> UDP + G02977 (R11322, EC 2.4.1.88). Catalysed by globoside alpha-N-acetylgalactosaminyltransferase: GBGT1 (110256486).
* Thomsen-Friedenreich antigen <=> Sialyl T antigen. CMP-N-acetylneuraminate + Thomsen-Friedenreich antigen <=> CMP + Sialyl T antigen (R05913, EC 2.4.3.4). Catalysed by beta-galactoside alpha-2,3-sialyltransferase (sialyltransferase 4A): ST3GAL1 (445537); beta-galactoside alpha-2,3-sialyltransferase (sialyltransferase 4B): ST3GAL2 (100627772).
* Sialyl T antigen <=> (Gal)1 (GalNAc)1 (Neu5Ac)2 (Ser/Thr)1. CMP-N-acetylneuraminate + Sialyl T antigen <=> CMP + G00027 (R05914, EC 2.4.3.3, 2.4.3.7). Catalysed by N-acetylgalactosaminide alpha-2,6-sialyltransferase (sialyltransferase 7C): ST6GALNAC3 (100512173); N-acetylgalactosaminide alpha-2,6-sialyltransferase (sialyltransferase 7D): ST6GALNAC4 (396676); alpha-N-acetylgalactosaminide alpha-2,6-sialyltransferase (sialyltransferase 7A): ST6GALNAC1 (100622490); alpha-N-acetylgalactosaminide alpha-2,6-sialyltransferase (sialyltransferase 7B): ST6GALNAC2 (100518510).
* (GalNAc)1 (GlcNAc)1 (Ser/Thr)1 <=> (Gal)1 (GalNAc)1 (GlcNAc)1 (Ser/Thr)1. UDP-D-galactose + G00031 <=> UDP + G00032 (R07628, EC 2.4.1.-). Catalysed by beta-1,4-galactosyltransferase 5: B4GALT5.
* Biotin <=> Biotinyl-5'-AMP. ATP + Biotin <=> Diphosphate + Biotinyl-5'-AMP (R01074, EC 6.3.4.10, 6.3.4.11, 6.3.4.15, 6.3.4.9). Catalysed by biotin---protein ligase: HLCS (100515056).
* Biotinyl-5'-AMP <=> Holo-[carboxylase]. Biotinyl-5'-AMP + Apo-[carboxylase] <=> AMP + Holo-[carboxylase] (R05145, EC 6.3.4.10, 6.3.4.11, 6.3.4.15, 6.3.4.9). Catalysed by biotin---protein ligase: HLCS.
* HCO3- <=> CO2. HCO3- + H+ <=> CO2 + H2O (R10092, EC 4.2.1.1). Catalysed by carbonic anhydrase: CA13 (100152714), CA12 (100152749), CA9 (100152792), CA14 (100153371), CA1 (100153915), CA5B (100156418), CA8 (100157869), CA6 (100240717), CA7 (100623621), CA5A (110260889), CA3 (494016); carbonic anhydrase 2: CA2 (100154873); carbonic anhydrase 4: CA4 (100511956).
* Starch <=> alpha-D-Glucose. Starch + H2O <=> D-Glucose + Starch (R01790, EC 3.2.1.3). Catalysed by maltase-glucoamylase: MGAM2, MGAM.
* Starch <=> Dextrin. Starch <=> Dextrin + Maltose (R02112, EC 3.2.1.1). Catalysed by alpha-amylase: 100153854, 100521789, 110258046, AMY2 (397397).
* Maltodextrin <=> Maltose. Maltodextrin + H2O <=> Maltose (R11262, EC 3.2.1.1). Catalysed by alpha-amylase: 100153854, 100521789, 110258046, AMY2.
* Maltose <=> D-Glucose. Maltose + H2O <=> 2 D-Glucose (R00028, EC 3.2.1.20). Catalysed by maltase-glucoamylase: MGAM2, MGAM; lysosomal alpha-glucosidase: GAA; neutral alpha-glucosidase C: GANC.
* S-Adenosyl-L-homocysteine <=> S-Adenosyl-L-methionine. S-Adenosyl-L-methionine + Glycine <=> S-Adenosyl-L-homocysteine + Sarcosine (R00367, EC 2.1.1.20). Catalysed by glycine N-methyltransferase: GNMT (397444).
* 6-Pyruvoyltetrahydropterin <=> 6-Lactoyl-5,6,7,8-tetrahydropterin. 6-Lactoyl-5,6,7,8-tetrahydropterin + NADP+ <=> 6-Pyruvoyltetrahydropterin + NADPH + H+ (R04285, EC 1.1.1.184, 1.1.1.21). Catalysed by aldehyde reductase: AKR1B1; carbonyl reductase 1: 100622246, 110256480, 110256481, 110256483, CBR1 (397143).
* 6-Lactoyl-5,6,7,8-tetrahydropterin <=> Tetrahydrobiopterin. Tetrahydrobiopterin + NADP+ <=> 6-Lactoyl-5,6,7,8-tetrahydropterin + NADPH + H+ (R01813, EC 1.1.1.153). Catalysed by sepiapterin reductase: SPR.
* Tetrahydrobiopterin <=> Dihydrobiopterin. Dihydrobiopterin + NADH + H+ <=> Tetrahydrobiopterin + NAD+ (R01793, EC 1.5.1.34). Catalysed by dihydropteridine reductase: QDPR (397619).
* 7,8-Dihydrobiopterin <=> Sepiapterin. 7,8-Dihydrobiopterin + NADP+ <=> Sepiapterin + NADPH + H+ (R02975, EC 1.1.1.153, 1.1.1.184). Catalysed by sepiapterin reductase: SPR; carbonyl reductase 1: 100622246, 110256480, 110256481, 110256483, CBR1.
* Tetrahydrobiopterin <=> Dihydrobiopterin. Dihydrobiopterin + NADPH + H+ <=> Tetrahydrobiopterin + NADP+ (R01794, EC 1.5.1.34). Catalysed by dihydropteridine reductase: QDPR.
* Tetrahydrobiopterin <=> 4a-Hydroxytetrahydrobiopterin. L-Phenylalanine + Tetrahydrobiopterin + Oxygen <=> L-Tyrosine + 4a-Hydroxytetrahydrobiopterin (R07211, EC 1.14.16.1). Catalysed by phenylalanine-4-hydroxylase: PAH.
* 4a-Hydroxytetrahydrobiopterin <=> Dihydrobiopterin. 4a-Hydroxytetrahydrobiopterin <=> Dihydrobiopterin + H2O (R04734, EC 4.2.1.96). Catalysed by 4a-hydroxytetrahydrobiopterin dehydratase: PCBD1 (100155605), PCBD2 (100624388).
* Tetrahydrobiopterin <=> 4a-Hydroxytetrahydrobiopterin. L-Tyrosine + Tetrahydrobiopterin + Oxygen <=> 3,4-Dihydroxy-L-phenylalanine + 4a-Hydroxytetrahydrobiopterin (R07212, EC 1.14.16.2). Catalysed by tyrosine 3-monooxygenase: TH.
* Tetrahydrobiopterin <=> 4a-Hydroxytetrahydrobiopterin. L-Tryptophan + Tetrahydrobiopterin + Oxygen <=> 5-Hydroxy-L-tryptophan + 4a-Hydroxytetrahydrobiopterin (R07213, EC 1.14.16.4). Catalysed by tryptophan 5-monooxygenase: TPH1, TPH2.
* Tetrahydrobiopterin <=> 6-(1'-Hydroxy-2'-oxopropyl)-tetrahydropterin. Tetrahydrobiopterin + NADP+ <=> 6-(1'-Hydroxy-2'-oxopropyl)-tetrahydropterin + NADPH + H+ (R11764, EC 1.1.1.21). Catalysed by aldehyde reductase: AKR1B1.
* 6-(1'-Hydroxy-2'-oxopropyl)-tetrahydropterin <=> 6-Pyruvoyltetrahydropterin. 6-(1'-Hydroxy-2'-oxopropyl)-tetrahydropterin + NADP+ <=> 6-Pyruvoyltetrahydropterin + NADPH + H+ (R11763, EC 1.1.1.153, 1.1.1.213). Catalysed by sepiapterin reductase: SPR; aldo-keto reductase family 1 member C3: AKR1C4, AKR1C1, AKR1C2, AKR1C3.
* Tetrahydrobiopterin <=> 7,8-Dihydrobiopterin. Tetrahydrobiopterin + NADP+ <=> 7,8-Dihydrobiopterin + NADPH + H+ (R11765, EC 1.5.1.3). Catalysed by dihydrofolate reductase: DHFR.
* Naringenin <=> Naringenin 7-O-beta-D-glucoside. Naringenin 7-O-beta-D-glucoside + H2O <=> Naringenin + beta-D-Glucose (R13081, EC 3.2.1.21). Catalysed by beta-glucosidase: GBA3.
* N-Acetylneuraminate <=> N-Acetyl-D-mannosamine. N-Acetylneuraminate <=> N-Acetyl-D-mannosamine + Pyruvate (R01811, EC 4.1.3.3). Catalysed by N-acetylneuraminate lyase: NPL (397141).
* Tyramine <=> 4-Hydroxyphenylacetaldehyde. Tyramine + H2O + Oxygen <=> 4-Hydroxyphenylacetaldehyde + Ammonia + Hydrogen peroxide (R02382, EC 1.4.3.21, 1.4.3.4). Catalysed by monoamine oxidase: MAOA, MAOB; primary-amine oxidase: 100520329, AOC2, 110256000.
* Very-long-chain acyl-CoA <=> Very-long-chain trans-2,3-dehydroacyl-CoA. Very-long-chain acyl-CoA + NADP+ <=> Very-long-chain trans-2,3-dehydroacyl-CoA + NADPH + H+ (R10828, EC 1.3.1.93). Catalysed by very-long-chain enoyl-CoA reductase: TECR (100515709).
* 1,3-Diaminopropane <=> 3-Aminopropanal. 1,3-Diaminopropane + Oxygen + H2O <=> 3-Aminopropanal + Ammonia + Hydrogen peroxide (R03139, EC 1.4.3.21). Catalysed by primary-amine oxidase: 100520329, AOC2, 110256000.
* (S)-4-Hydroxymandelonitrile <=> Dhurrin. Dhurrin + H2O <=> (S)-4-Hydroxymandelonitrile + beta-D-Glucose (R10035, EC 3.2.1.21). Catalysed by beta-glucosidase: GBA3.
* Sphinganine <=> Sphinganine 1-phosphate. ATP + Sphinganine <=> ADP + Sphinganine 1-phosphate (R02976, EC 2.7.1.91). Catalysed by sphingosine kinase: SPHK1, SPHK2.
* Sphinganine 1-phosphate <=> Ethanolamine phosphate. Sphinganine 1-phosphate <=> Ethanolamine phosphate + Hexadecanal (R02464, EC 4.1.2.27). Catalysed by sphinganine-1-phosphate aldolase: SGPL1.
* Ethanolamine phosphate <=> Acetaldehyde. Ethanolamine phosphate + H2O <=> Acetaldehyde + Ammonia + Orthophosphate (R00748, EC 4.2.3.2). Catalysed by ethanolamine-phosphate phospho-lyase: ETNPPL (100519324).
* Sphinganine <=> Dihydroceramide. Dihydroceramide + H2O <=> Fatty acid + Sphinganine (R06518, EC 3.5.1.23). Catalysed by dihydroceramidase: ACER3 (100524160); acid ceramidase: ASAH1; neutral ceramidase: ASAH2.
* Sphinganine <=> Sphinganine 1-phosphate. Sphinganine 1-phosphate + H2O <=> Sphinganine + Orthophosphate (R06520, EC 3.1.3.4). Catalysed by phospholipid phosphatase: PLPP2, PLPP3, PLPP1; sphingosine-1-phosphate phosphatase 1: SGPP1 (100626032); sphingosine-1-phosphate phosphotase 2: SGPP2 (100524832).
* Phytosphingosine <=> Phytoceramide. Phytoceramide + H2O <=> Fatty acid + Phytosphingosine (R06528, EC 3.5.1.23). Catalysed by acid ceramidase: ASAH1; neutral ceramidase: ASAH2.
* N-Acylsphingosine <=> Ceramide 1-phosphate. ATP + N-Acylsphingosine <=> ADP + Ceramide 1-phosphate (R01495, EC 2.7.1.138). Catalysed by ceramide kinase: CERK (110260834).
* N-Acylsphingosine <=> Sphingosine. Acyl-CoA + Sphingosine <=> CoA + N-Acylsphingosine (R01496, EC 2.3.1.291, 2.3.1.297, 2.3.1.298, 2.3.1.299). Catalysed by sphingoid base N-stearoyltransferase: CERS1; sphingoid base N-palmitoyltransferase: CERS6, CERS5; very-long-chain ceramide synthase: CERS4, CERS2; very-long-chain ceramide synthase / ultra-long-chain ceramide synthase: CERS3.
* Sphingosine <=> Psychosine. UDP-alpha-D-galactose + Sphingosine <=> UDP + Psychosine (R01928, EC 2.4.1.47). Catalysed by ceramide galactosyltransferase: UGT8.
* Sphingosine <=> Sphingosine 1-phosphate. Sphingosine 1-phosphate + H2O <=> Sphingosine + Orthophosphate (R06521, EC 3.1.3.4). Catalysed by phospholipid phosphatase: PLPP2, PLPP3, PLPP1; sphingosine-1-phosphate phosphatase 1: SGPP1; sphingosine-1-phosphate phosphotase 2: SGPP2.
* Sphingosine <=> Psychosine. Psychosine + H2O <=> D-Galactose + Sphingosine (R13179, EC 3.2.1.46). Catalysed by galactosylceramidase: GALC (100156917).
* N-Acylsphingosine <=> Glucosylceramide. Glucosylceramide + H2O <=> D-Glucose + N-Acylsphingosine (R01498, EC 3.2.1.45). Catalysed by glucosylceramidase: GBA1 (449572); non-lysosomal glucosylceramidase: GBA2 (100155655).
* N-Acylsphingosine <=> Sphingomyelin. Sphingomyelin + H2O <=> N-Acylsphingosine + Choline phosphate (R02541, EC 3.1.4.12). Catalysed by sphingomyelin phosphodiesterase: SMPD1 (100518980); sphingomyelin phosphodiesterase 2: SMPD2 (100152155); sphingomyelin phosphodiesterase 3: SMPD3 (100518128); sphingomyelin phosphodiesterase 4: SMPD4 (100152725); ectonucleotide pyrophosphatase/phosphodiesterase family member 7: ENPP7 (100514726).
* N-Acylsphingosine <=> Galactosylceramide. Galactosylceramide + H2O <=> D-Galactose + N-Acylsphingosine (R03617, EC 3.2.1.46). Catalysed by galactosylceramidase: GALC.
* Galactosylceramide <=> GM4. Galactosylceramide + N-Acetylneuraminate <=> GM4 + H2O (R04018, EC 3.2.1.18). Catalysed by sialidase-1: NEU1 (100124381); sialidase-2/3/4: NEU2 (100738467), NEU3 (100739223), NEU4 (110256940).
* Galactosylceramide <=> Sulfatide. Sulfatide + H2O <=> Galactosylceramide + Sulfate (R04856, EC 3.1.6.8). Catalysed by arylsulfatase A: ARSA (396973).
* N-Acylsphingosine <=> Ceramide 1-phosphate. Ceramide 1-phosphate + H2O <=> N-Acylsphingosine + Orthophosphate (R06522, EC 3.1.3.4). Catalysed by phospholipid phosphatase: PLPP2, PLPP3, PLPP1; sphingosine-1-phosphate phosphatase 1: SGPP1; sphingosine-1-phosphate phosphotase 2: SGPP2.
* N-Acylsphingosine <=> Sphingomyelin. N-Acylsphingosine + Phosphatidylcholine <=> Sphingomyelin + 1,2-Diacyl-sn-glycerol (R08969, EC 2.7.8.27). Catalysed by sphingomyelin synthase / ceramide phosphoethanolamine synthase / phosphatidylethanolamine phospholipase C: SGMS1 (100037303), SGMS2 (100518796).
* S-(Hydroxymethyl)glutathione <=> S-Formylglutathione. S-(Hydroxymethyl)glutathione + NAD+ <=> S-Formylglutathione + NADH + H+ (R06983, EC 1.1.1.284). Catalysed by S-(hydroxymethyl)glutathione dehydrogenase / alcohol dehydrogenase: ADH5.
* S-Formylglutathione <=> Formate. S-Formylglutathione + H2O <=> Formate + Glutathione (R00527, EC 3.1.2.12). Catalysed by S-formylglutathione hydrolase: ESD (397127).
* (GlcNAc)2 (Man)5 (Asn)1 <=> (GlcNAc)3 (Man)5 (Asn)1. UDP-N-acetyl-D-glucosamine + G00012 <=> UDP + G00013 (R05983, EC 2.4.1.101). Catalysed by alpha-1,3-mannosyl-glycoprotein beta-1,2-N-acetylglucosaminyltransferase: MGAT1 (780412).
* (GalNAc)2 (GlcA)1 (S)2 <=> DWA-2. G12336 + H2O <=> DWA-2 + N-Acetylgalactosamine 4-sulfate (R07825, EC 3.2.1.35). Catalysed by hyaluronoglucosaminidase: HYAL4, SPAM1, HYAL3, HYAL2, HYAL1.
* Molybdoenzyme molybdenum cofactor <=> Thio-molybdenum cofactor. Molybdoenzyme molybdenum cofactor + L-Cysteine + Reduced acceptor + H+ <=> Thio-molybdenum cofactor + L-Alanine + H2O + Acceptor (R11583, EC 2.8.1.9). Catalysed by molybdenum cofactor sulfurtransferase: MOCOS (100621611).
* Dopamine <=> 3,4-Dihydroxyphenylacetaldehyde. Dopamine + H2O + Oxygen <=> 3,4-Dihydroxyphenylacetaldehyde + Ammonia + Hydrogen peroxide (R04300, EC 1.4.3.21, 1.4.3.4). Catalysed by monoamine oxidase: MAOA, MAOB; primary-amine oxidase: 100520329, AOC2, 110256000.
